E. coli iJR904 (bioasp/meneco-pp): Methionine Metabolism
Organism: an organism or community that the file does not name
7 reactions.
The model file names no subsystems; reactions are grouped by the subsystem or pathway that their identifiers have in BiGG, VMH, KEGG or MetaCyc, so a group may be only a fragment of its pathway.

reaction | equation | compartment | EC | gene rule | PMID
S-adenosylhomocysteine nucleosidase | S-Adenosyl-L-homocysteine + H2O => S-Ribosyl-L-homocysteine + Adenine | cytosol | 3.2.2.9 | - | -
4,5-dihydroxy-2,3-pentanedione cyclization (spontaneous) | 4,5-dihydroxy-2,3-pentanedione => H2O + 4-hydroxy-5-methyl-3(2H)-furanone | cytosol | - | - | -
Homoserine O-succinyltransferase | hom-L + Succinyl-CoA => O-Succinyl-L-homoserine + CoA | cytosol | 2.3.1.46 | - | -
O-succinylhomoserine lyase (L-cysteine) | cys-L + O-Succinyl-L-homoserine => Succinate + H+ + cyst-L | cytosol | 2.5.1.48 | - | -
Cystathionine b-lyase | cyst-L + H2O => Pyruvate + hcys-L + Ammonium | cytosol | 4.4.1.8 | - | -
Methionine synthase | 5-Methyltetrahydrofolate + hcys-L => 5,6,7,8-Tetrahydrofolate + met-L | cytosol | 2.1.1.13 | - | -
Methionine adenosyltransferase | ATP C10H12N5O13P3 + H2O + met-L => Diphosphate + Phosphate + S-Adenosyl-L-methionine | cytosol | 2.5.1.6 | - | -